Generated from BioCyc Pathway/Genome Database (SystemsBioinformatics/pub-data): urate conversion to allantoin I
Organism: Pseudomonas putida KT2440
3 reactions and 3 genes.
The model file names no subsystems; reactions are grouped by the subsystem or pathway that their identifiers have in BiGG, VMH, KEGG or MetaCyc, so a group may be only a fragment of its pathway.

1. Urate:oxygen oxidoreductase (URATE-OXIDASE-RXN), EC 1.7.3.3
   oxygen + urate + H2O → (S)-5-hydroxyisourate + hydrogen peroxide  (CCO-CYTOSOL)
   Genes: PP_3099
   Note: BIOCYC: URATE-OXIDASE-RXN

2. 3.5.2.17-RXN (_3.5.2.17-RXN)
   (S)-5-hydroxyisourate + H2O → (S)-2-oxo-4-hydroxy-4-carboxy-5-ureidoimidazoline + H+  (CCO-CYTOSOL)
   Genes: PP_4285
   Note: BIOCYC: 3.5.2.17-RXN

3. rxn04456 (RXN-6201), EC 4.1.1.97
   (S)-2-oxo-4-hydroxy-4-carboxy-5-ureidoimidazoline + H+ → (S)-(+)-allantoin + CO2  (CCO-CYTOSOL)
   Genes: PP_4287
   Note: BIOCYC: RXN-6201

Genes: PP_4285, PP_4287, PP_3099